pentachlorophenol degradation in Ectocarpus
Subsystem of phaeogem Ectocarpus sp6 SP, a genome-scale metabolic model of Ectocarpus. It holds 4 reactions and 30 genes.

1. RXN-18405
   2,3,5,6-tetrachlorohydroquinone + H+ + glutathione => 2,3,5-trichloro-6-(glutathion-S-yl)-hydroquinone + chloride  (cytosol)
   Genes: (Ecto_sp6_S_contig39_11071_1) or (Ecto_sp6_S_contig332_10069_1 and Ecto_sp6_S_contig166_4725_1 and Ecto_sp6_S_contig166_4722_1 and Ecto_sp6_S_contig166_4724_1 and Ecto_sp6_S_contig166_4717_1 and Ecto_sp6_S_contig166_4726_1 and Ecto_sp6_S_contig332_10071_1 and Ecto_sp6_S_contig166_4716_1 and Ecto_sp6_S_contig102_828_1) or (Ecto_sp6_S_contig2_6079_1) or (Ecto_sp6_S_contig14_3547_1 and Ecto_sp6_S_contig14_3546_1) or (Ecto_sp6_S_contig49_13012_1) or (Ecto_sp6_S_contig138_3339_1) or (Ecto_sp6_S_contig27_8150_1) or (Ecto_sp6_S_contig43_12250_1) or (Ecto_sp6_S_contig26_7913_1) or (Ecto_sp6_S_contig136_3257_1) or (Ecto_sp6_S_contig92_18392_1) or (Ecto_sp6_S_contig6_14650_1) or (Ecto_sp6_S_contig2_5774_1) or (Ecto_sp6_S_contig18_5163_1) or (Ecto_sp6_S_contig1_49_1) or (Ecto_sp6_S_contig56_14169_1) or (Ecto_sp6_S_contig83_17489_1) or (Ecto_sp6_S_contig3_8879_1) or (Ecto_sp6_S_contig81_17356_1) or (Ecto_sp6_S_contig144_3788_1) or (Ecto_sp6_S_contig16_4533_1)

2. RXN-18406
   2,3,5-trichloro-6-(glutathion-S-yl)-hydroquinone + glutathione => 2,3,6-trichlorohydroquinone + glutathione disulfide + H+  (cytosol)
   Genes: (Ecto_sp6_S_contig43_12250_1) or (Ecto_sp6_S_contig39_11071_1)

3. RXN-18407
   2,3,6-trichlorohydroquinone + glutathione => 2,6-dichloro-3-(glutathion-S-yl)-hydroquinone + chloride  (cytosol)
   Genes: (Ecto_sp6_S_contig39_11071_1) or (Ecto_sp6_S_contig332_10069_1 and Ecto_sp6_S_contig166_4725_1 and Ecto_sp6_S_contig166_4722_1 and Ecto_sp6_S_contig166_4724_1 and Ecto_sp6_S_contig166_4717_1 and Ecto_sp6_S_contig166_4726_1 and Ecto_sp6_S_contig332_10071_1 and Ecto_sp6_S_contig166_4716_1 and Ecto_sp6_S_contig102_828_1) or (Ecto_sp6_S_contig2_6079_1) or (Ecto_sp6_S_contig14_3547_1 and Ecto_sp6_S_contig14_3546_1) or (Ecto_sp6_S_contig49_13012_1) or (Ecto_sp6_S_contig138_3339_1) or (Ecto_sp6_S_contig27_8150_1) or (Ecto_sp6_S_contig43_12250_1) or (Ecto_sp6_S_contig26_7913_1) or (Ecto_sp6_S_contig136_3257_1) or (Ecto_sp6_S_contig92_18392_1) or (Ecto_sp6_S_contig6_14650_1) or (Ecto_sp6_S_contig2_5774_1) or (Ecto_sp6_S_contig18_5163_1) or (Ecto_sp6_S_contig1_49_1) or (Ecto_sp6_S_contig56_14169_1) or (Ecto_sp6_S_contig83_17489_1) or (Ecto_sp6_S_contig3_8879_1) or (Ecto_sp6_S_contig81_17356_1) or (Ecto_sp6_S_contig144_3788_1) or (Ecto_sp6_S_contig16_4533_1)

4. RXN-18403
   2,6-dichloro-3-(glutathion-S-yl)-hydroquinone + glutathione => H+ + 2,6-dichlorohydroquinone + glutathione disulfide  (cytosol)
   Genes: (Ecto_sp6_S_contig43_12250_1) or (Ecto_sp6_S_contig39_11071_1)